Core_model_1_0_0_alpha (Subasree514/Flux_Simulations): cyanate degradation
Organism: an organism or community that the file does not name
3 reactions.

- H2O + CARBON-DIOXIDE <=> H2CO3 + H+ in the cytoplasm. RXN0-5224:NIL (EC 4.2.1.1), no gene assigned.
- H2O + CARBON-DIOXIDE <=> H+ + H2CO3 in the mitochondrion. RXN0-5224:NIL (EC 4.2.1.1), no gene assigned.
- H2O + CARBON-DIOXIDE <=> H2CO3 + H+ in the plastid. RXN0-5224:NIL (EC 4.2.1.1), no gene assigned.